One subsystem of AGORA2 Escherichia coli Envira 8 11, a genome-scale metabolic model of Escherichia coli Envira 8 11, version 2.01: 34 reactions and 38 genes.

1. 3-hydroxycinnamate hydroxylase, EC 1.14.13.-
   3-hydroxycinnamic acid + H+ + NADH + O2 => 2,3-dihydroxicinnamic acid + H2O + NAD+  (cytosol)
   Genes: ECENVIRA811_RS04260

2. 2,3-dihydroxycinnamate 1,2-dioxygenase, EC 1.13.11.16
   2,3-dihydroxicinnamic acid + O2 => H+ + 2-hydroxy-6-ketononatrienedioate  (cytosol)
   Genes: ECENVIRA811_RS04265

3. 2-hydroxy-6-ketononotrienedioate hydrolase, EC 3.7.1.14
   H2O + 2-hydroxy-6-ketononatrienedioate => Fumarate + H+ + 2-Oxopent-4-enoate  (cytosol)
   Genes: ECENVIRA811_RS04270

4. 2-oxopent-4-enoate hydratase, EC 4.2.1.80
   H2O + 2-Oxopent-4-enoate => 4-Hydroxy-2-oxopentanoate  (cytosol)
   Genes: ECENVIRA811_RS04275 or WP_000160734.1

5. 4-hydroxy-2-oxopentanoate aldolase, EC 4.1.3.39
   4-Hydroxy-2-oxopentanoate => Acetaldehyde + Pyruvate  (cytosol)
   Genes: (ECENVIRA811_RS04285 or WP_001013499.1) or (WP_001013499.1 or ECENVIRA811_RS04285)

6. 3-(3-hydroxy-phenyl)propionate hydroxylase, EC 1.14.13.-
   3-(3-hydroxy-phenyl)propionate + H+ + NADH + O2 => 3-(2,3-Dihydroxyphenyl)propanoate + H2O + NAD+  (cytosol)
   Genes: ECENVIRA811_RS04260

7. 2,3-dihydroxypheylpropionate 1,2-dioxygenase, EC 1.13.11.16
   3-(2,3-Dihydroxyphenyl)propanoate + O2 => H+ + 2-Hydroxy-6-oxonona-2,4-diene-1,9-dioate  (cytosol)
   Genes: ECENVIRA811_RS04265

8. 2-hydroxy-6-ketonona-2,4-dienedioic acid hydrolase, EC 3.7.1.-
   H2O + 2-Hydroxy-6-oxonona-2,4-diene-1,9-dioate => H+ + 2-Oxopent-4-enoate + Succinate  (cytosol)
   Genes: ECENVIRA811_RS04270

9. Cinnamate dioxygenase, EC 1.14.12.19, 1.14.12.-
   trans-Cinnamate + H+ + NADH + O2 => cis-3-(3-carboxyethenyl)-3,5-cyclohexadiene-1,2-diol + NAD+  (cytosol)
   Genes: ECENVIRA811_RS16755 or ECENVIRA811_RS16760

10. 2,3-dihydroxycinnamate dehydrogenase, EC 1.3.1.87
   cis-3-(3-carboxyethenyl)-3,5-cyclohexadiene-1,2-diol + NAD+ => 2,3-dihydroxicinnamic acid + H+ + NADH  (cytosol)
   Genes: ECENVIRA811_RS16770

11. 3-deoxy-D-arabino-heptulosonate 7-phosphate synthetase, EC 4.1.2.15
   D-Erythrose 4-phosphate + H2O + Phosphoenolpyruvate => 2-Dehydro-3-deoxy-D-arabino-heptonate 7-phosphate + phosphate  (cytosol)
   Genes: unknown gene and (ECENVIRA811_RS17080 or ECENVIRA811_RS12290 or ECENVIRA811_RS06195) and unknown gene

12. 3-dehydroquinate synthase, EC 4.2.3.4
   2-Dehydro-3-deoxy-D-arabino-heptonate 7-phosphate => 3-Dehydroquinate + phosphate  (cytosol)
   Genes: ECENVIRA811_RS22245 or WP_000439846.1

13. 3-dehydroquinate dehydratase, irreversible, EC 4.2.1.10
   3-Dehydroquinate => 3-Dehydroshikimate + H2O  (cytosol)
   Genes: ECENVIRA811_RS12225

14. shikimate dehydrogenase, EC 1.1.1.25
   3-Dehydroshikimate + H+ + NADPH <=> NADP+ + Shikimate  (cytosol)
   Genes: ECENVIRA811_RS21765 or ECENVIRA811_RS12220 or WP_000451211.1 or WP_000383460.1

15. shikimate:NAD+ 3-oxidoreductase
   NAD+ + Shikimate <=> 3-Dehydroshikimate + H+ + NADH  (cytosol)
   Genes: WP_000383460.1

16. shikimate kinase, EC 2.7.1.71
   ATP + Shikimate => ADP + H+ + Shikimate 5-phosphate  (cytosol)
   Genes: 1115997.3.4493_1.peg

17. 3-phosphoshikimate 1-carboxyvinyltransferase, EC 2.5.1.19
   Phosphoenolpyruvate + Shikimate 5-phosphate <=> 5-O-(1-Carboxyvinyl)-3-phosphoshikimate + phosphate  (cytosol)
   Genes: 1115997.3.1507_6.peg

18. chorismate synthase, EC 4.2.3.5
   5-O-(1-Carboxyvinyl)-3-phosphoshikimate => chorismate + phosphate  (cytosol)
   Genes: 1115997.3.3194_9.peg

19. chorismate mutase, EC 5.4.99.5
   chorismate => Prephenate  (cytosol)
   Genes: 1115997.3.3446_10_13.peg or 1115997.3.3447_10_23.peg

20. L-arogenate aminotransferase
   L-Arogenate + 2-Oxoglutarate <=> L-glutamate + Prephenate  (cytosol)
   Genes: ECENVIRA811_RS20705 or WP_001297164.1

21. Phenylalanine Transaminase, EC 2.6.1.1, 2.6.1.42, 2.6.1.5, 2.6.1.57, 2.6.1.58, 2.6.1.9
   2-Oxoglutarate + L-phenylalanine <=> L-glutamate + keto-phenylpyruvate  (cytosol)
   Genes: 1115997.3.1527_21.peg or 1115997.3.2840_20.peg or 1115997.3.399_21.peg or 1115997.3.5231_16.peg

22. Phenylpyruvate:Oxygen Oxidoreductase (Hydroxylating, Decarboxylating), EC 1.13.11.27
   O2 + keto-phenylpyruvate => 2-Hydroxyphenylacetate + CO2  (cytosol)
   Genes: ECENVIRA811_RS26830 or ECENVIRA811_RS26830

23. L-arogenate:2-oxoglutarate aminotransferase, EC 2.6.1.57
   L-Arogenate + Oxaloacetate <=> L-aspartate + Prephenate  (cytosol)
   Genes: 1115997.3.1527_21.peg or 1115997.3.2840_20.peg or 1115997.3.399_21.peg or 1115997.3.5231_16.peg

24. prephenate dehydratase, EC 4.2.1.51
   H+ + Prephenate => CO2 + H2O + keto-phenylpyruvate  (cytosol)
   Genes: 1115997.3.3446_10_13.peg

25. L-quinate:NADP+ 3-oxidoreductase
   NADP+ + Quinate <=> 3-Dehydroquinate + H+ + NADPH  (cytosol)
   Genes: WP_000383460.1

26. Quinate:NAD+ 5-oxidoreductase
   NAD+ + Quinate <=> 3-Dehydroquinate + H+ + NADH  (cytosol)
   Genes: WP_000383460.1

27. Melilotate 3-monooxygenase, EC 1.14.13.4
   H+ + Melilotate + NADH + O2 => 3-(2,3-Dihydroxyphenyl)propanoate + H2O + NAD+  (cytosol)
   Genes: ECENVIRA811_RS04260

28. L-Phenylalanine Carboxy-Lyase, EC 4.1.1.28, 4.1.1.53
   H+ + L-phenylalanine => CO2 + 2-phenylethanamine  (cytosol)
   Genes: ECENVIRA811_RS25500 or WP_001005579.1

29. Phenylpropanoate Dioxygenase, EC 1.14.12.19
   H+ + NADH + O2 + Phenylpropanoate => cis-3-(3-carboxyethyl)-3,5-cyclohexadiene-1,2-diol + NAD+  (cytosol)
   Genes: ECENVIRA811_RS16755 or ECENVIRA811_RS16760 or (ECENVIRA811_RS16765 and ECENVIRA811_RS29455)

30. 2,3-dihydroxyphenylpropionate dehydrogenase, EC 1.3.1.87
   cis-3-(3-carboxyethyl)-3,5-cyclohexadiene-1,2-diol + NAD+ => 3-(2,3-Dihydroxyphenyl)propanoate + H+ + NADH  (cytosol)
   Genes: ECENVIRA811_RS16770

31. Phenylacetaldehyde:NAD+ Oxidoreductase Phenylalanine Metabolism Styrene Degradation, EC 1.2.1.5
   H2O + NAD+ + phenylacetaldehyde => 2 H+ + NADH + phenylacetate  (cytosol)
   Genes: ECENVIRA811_RS10300

32. Phenylacetate Coenzyme A Ligase, EC 6.2.1.30
   ATP + CoA + phenylacetate => AMP + phenylacetyl-CoA(4-) + Diphosphate  (cytosol)
   Genes: ECENVIRA811_RS10365

33. predicted multicomponent oxygenase/reductase subunit for phenylacetic acid degradation, EC 1.14.13.149
   H2O + O2 + phenylacetyl-CoA(4-) => cis-dihydrodiol derivative of phenylacetyl-CoA  (cytosol)

34. Beta-ketoadipyl-CoA thiolase, EC 2.3.1.16
   CoA + cis-dihydrodiol derivative of phenylacetyl-CoA + H2O => Acetyl-CoA + 3-hydroxyadipyl-CoA  (cytosol)

Subsystem: Phenylalanine metabolism